modelSCE_galactosidase (edkerk/pcSecYeastSpecies): Reactions with no subsystem (part 120 of 120)
Organism: Saccharomyces cerevisiae S288C
21264 reactions and 874 genes.

reaction | equation | compartment | EC | gene rule | PMID
r_YOR234C_peptide_translation | 434 H2O + 217 ATP + 217 GTP + 8 Ala-tRNA(Ala) + 11 Arg-tRNA(Arg) + 7 Asn-tRNA(Asn) + 3 Gln-tRNA(Gln) + 4 Glu-tRNA(Glu) + 8 Gly-tRNA(Gly) + 3 His-tRNA(His) + 6 Ile-tRNA(Ile) + 6 Leu-tRNA(Leu) + 9 Lys-tRNA(Lys) + 3 Met-tRNA(Met) + 4 Phe-tRNA(Phe) + 4 Pro-tRNA(Pro) + 9 Ser-tRNA(Ser) + 5 Thr-tRNA(Thr) + Trp-tRNA(Trp) + 6 Tyr-tRNA(Tyr) + 11 Val-tRNA(Val) → 434 H+ + 434 phosphate + 217 ADP + 217 GDP + 8 tRNA(Ala) + 11 tRNA(Arg) + 7 tRNA(Asn) + 3 tRNA(Gln) + 4 tRNA(Glu) + 8 tRNA(Gly) + 3 tRNA(His) + 6 tRNA(Ile) + 6 tRNA(Leu) + 9 tRNA(Lys) + 3 tRNA(Met) + 4 tRNA(Phe) + 4 tRNA(Pro) + 9 tRNA(Ser) + 5 tRNA(Thr) + tRNA(Trp) + 6 tRNA(Tyr) + 11 tRNA(Val) + YOR234C_peptide | cytoplasm | - | - | -
r_YOR259C_peptide_translation | 1754 H2O + 877 ATP + 877 GTP + 28 Ala-tRNA(Ala) + 31 Arg-tRNA(Arg) + 15 Asn-tRNA(Asn) + 29 Asp-tRNA(Asp) + 2 Cys-tRNA(Cys) + 21 Gln-tRNA(Gln) + 45 Glu-tRNA(Glu) + 32 Gly-tRNA(Gly) + 9 His-tRNA(His) + 34 Ile-tRNA(Ile) + 38 Leu-tRNA(Leu) + 32 Lys-tRNA(Lys) + 12 Met-tRNA(Met) + 16 Phe-tRNA(Phe) + 22 Pro-tRNA(Pro) + 17 Ser-tRNA(Ser) + 25 Thr-tRNA(Thr) + 9 Tyr-tRNA(Tyr) + 21 Val-tRNA(Val) → 1754 H+ + 1754 phosphate + 877 ADP + 877 GDP + 28 tRNA(Ala) + 31 tRNA(Arg) + 15 tRNA(Asn) + 29 tRNA(Asp) + 2 tRNA(Cys) + 21 tRNA(Gln) + 45 tRNA(Glu) + 32 tRNA(Gly) + 9 tRNA(His) + 34 tRNA(Ile) + 38 tRNA(Leu) + 32 tRNA(Lys) + 12 tRNA(Met) + 16 tRNA(Phe) + 22 tRNA(Pro) + 17 tRNA(Ser) + 25 tRNA(Thr) + 9 tRNA(Tyr) + 21 tRNA(Val) + YOR259C_peptide | cytoplasm | - | - | -
r_YOR261C_peptide_translation | 1358 H2O + 679 ATP + 679 GTP + 16 Ala-tRNA(Ala) + 11 Arg-tRNA(Arg) + 26 Asn-tRNA(Asn) + 27 Asp-tRNA(Asp) + 3 Cys-tRNA(Cys) + 16 Gln-tRNA(Gln) + 28 Glu-tRNA(Glu) + 14 Gly-tRNA(Gly) + 8 His-tRNA(His) + 26 Ile-tRNA(Ile) + 39 Leu-tRNA(Leu) + 34 Lys-tRNA(Lys) + 5 Met-tRNA(Met) + 7 Phe-tRNA(Phe) + 10 Pro-tRNA(Pro) + 20 Ser-tRNA(Ser) + 17 Thr-tRNA(Thr) + 2 Trp-tRNA(Trp) + 7 Tyr-tRNA(Tyr) + 23 Val-tRNA(Val) → 1358 H+ + 1358 phosphate + 679 ADP + 679 GDP + 16 tRNA(Ala) + 11 tRNA(Arg) + 26 tRNA(Asn) + 27 tRNA(Asp) + 3 tRNA(Cys) + 16 tRNA(Gln) + 28 tRNA(Glu) + 14 tRNA(Gly) + 8 tRNA(His) + 26 tRNA(Ile) + 39 tRNA(Leu) + 34 tRNA(Lys) + 5 tRNA(Met) + 7 tRNA(Phe) + 10 tRNA(Pro) + 20 tRNA(Ser) + 17 tRNA(Thr) + 2 tRNA(Trp) + 7 tRNA(Tyr) + 23 tRNA(Val) + YOR261C_peptide | cytoplasm | - | - | -
r_YOR267C_peptide_translation | 3042 H2O + 1521 ATP + 1521 GTP + 43 Ala-tRNA(Ala) + 31 Arg-tRNA(Arg) + 67 Asn-tRNA(Asn) + 56 Asp-tRNA(Asp) + 19 Cys-tRNA(Cys) + 45 Gln-tRNA(Gln) + 36 Glu-tRNA(Glu) + 28 Gly-tRNA(Gly) + 47 His-tRNA(His) + 36 Ile-tRNA(Ile) + 42 Leu-tRNA(Leu) + 56 Lys-tRNA(Lys) + 16 Met-tRNA(Met) + 20 Phe-tRNA(Phe) + 40 Pro-tRNA(Pro) + 72 Ser-tRNA(Ser) + 45 Thr-tRNA(Thr) + 3 Trp-tRNA(Trp) + 21 Tyr-tRNA(Tyr) + 37 Val-tRNA(Val) → 3042 H+ + 3042 phosphate + 1521 ADP + 1521 GDP + 43 tRNA(Ala) + 31 tRNA(Arg) + 67 tRNA(Asn) + 56 tRNA(Asp) + 19 tRNA(Cys) + 45 tRNA(Gln) + 36 tRNA(Glu) + 28 tRNA(Gly) + 47 tRNA(His) + 36 tRNA(Ile) + 42 tRNA(Leu) + 56 tRNA(Lys) + 16 tRNA(Met) + 20 tRNA(Phe) + 40 tRNA(Pro) + 72 tRNA(Ser) + 45 tRNA(Thr) + 3 tRNA(Trp) + 21 tRNA(Tyr) + 37 tRNA(Val) + YOR267C_peptide | cytoplasm | - | - | -
r_YOR272W_peptide_translation | 1846 H2O + 923 ATP + 923 GTP + 21 Ala-tRNA(Ala) + 23 Arg-tRNA(Arg) + 23 Asn-tRNA(Asn) + 37 Asp-tRNA(Asp) + 4 Cys-tRNA(Cys) + 17 Gln-tRNA(Gln) + 22 Glu-tRNA(Glu) + 26 Gly-tRNA(Gly) + 12 His-tRNA(His) + 32 Ile-tRNA(Ile) + 41 Leu-tRNA(Leu) + 33 Lys-tRNA(Lys) + 6 Met-tRNA(Met) + 10 Phe-tRNA(Phe) + 15 Pro-tRNA(Pro) + 51 Ser-tRNA(Ser) + 34 Thr-tRNA(Thr) + 7 Trp-tRNA(Trp) + 14 Tyr-tRNA(Tyr) + 33 Val-tRNA(Val) → 1846 H+ + 1846 phosphate + 923 ADP + 923 GDP + 21 tRNA(Ala) + 23 tRNA(Arg) + 23 tRNA(Asn) + 37 tRNA(Asp) + 4 tRNA(Cys) + 17 tRNA(Gln) + 22 tRNA(Glu) + 26 tRNA(Gly) + 12 tRNA(His) + 32 tRNA(Ile) + 41 tRNA(Leu) + 33 tRNA(Lys) + 6 tRNA(Met) + 10 tRNA(Phe) + 15 tRNA(Pro) + 51 tRNA(Ser) + 34 tRNA(Thr) + 7 tRNA(Trp) + 14 tRNA(Tyr) + 33 tRNA(Val) + YOR272W_peptide | cytoplasm | - | - | -
r_YOR287C_peptide_translation | 1206 H2O + 603 ATP + 603 GTP + 6 Ala-tRNA(Ala) + 24 Arg-tRNA(Arg) + 14 Asn-tRNA(Asn) + 27 Asp-tRNA(Asp) + 14 Gln-tRNA(Gln) + 40 Glu-tRNA(Glu) + 8 Gly-tRNA(Gly) + 7 His-tRNA(His) + 12 Ile-tRNA(Ile) + 21 Leu-tRNA(Leu) + 46 Lys-tRNA(Lys) + 9 Met-tRNA(Met) + 13 Phe-tRNA(Phe) + 8 Pro-tRNA(Pro) + 24 Ser-tRNA(Ser) + 9 Thr-tRNA(Thr) + Trp-tRNA(Trp) + 8 Tyr-tRNA(Tyr) + 10 Val-tRNA(Val) → 1206 H+ + 1206 phosphate + 603 ADP + 603 GDP + 6 tRNA(Ala) + 24 tRNA(Arg) + 14 tRNA(Asn) + 27 tRNA(Asp) + 14 tRNA(Gln) + 40 tRNA(Glu) + 8 tRNA(Gly) + 7 tRNA(His) + 12 tRNA(Ile) + 21 tRNA(Leu) + 46 tRNA(Lys) + 9 tRNA(Met) + 13 tRNA(Phe) + 8 tRNA(Pro) + 24 tRNA(Ser) + 9 tRNA(Thr) + tRNA(Trp) + 8 tRNA(Tyr) + 10 tRNA(Val) + YOR287C_peptide | cytoplasm | - | - | -
r_YOR293W_peptide_translation | 426 H2O + 213 ATP + 213 GTP + 3 Ala-tRNA(Ala) + 6 Arg-tRNA(Arg) + 5 Asn-tRNA(Asn) + 3 Asp-tRNA(Asp) + 9 Gln-tRNA(Gln) + 10 Glu-tRNA(Glu) + 4 Gly-tRNA(Gly) + 3 His-tRNA(His) + 5 Ile-tRNA(Ile) + 9 Leu-tRNA(Leu) + 9 Lys-tRNA(Lys) + 3 Met-tRNA(Met) + 3 Phe-tRNA(Phe) + 5 Pro-tRNA(Pro) + 3 Ser-tRNA(Ser) + 7 Thr-tRNA(Thr) + Trp-tRNA(Trp) + 11 Tyr-tRNA(Tyr) + 7 Val-tRNA(Val) → 426 H+ + 426 phosphate + 213 ADP + 213 GDP + 3 tRNA(Ala) + 6 tRNA(Arg) + 5 tRNA(Asn) + 3 tRNA(Asp) + 9 tRNA(Gln) + 10 tRNA(Glu) + 4 tRNA(Gly) + 3 tRNA(His) + 5 tRNA(Ile) + 9 tRNA(Leu) + 9 tRNA(Lys) + 3 tRNA(Met) + 3 tRNA(Phe) + 5 tRNA(Pro) + 3 tRNA(Ser) + 7 tRNA(Thr) + tRNA(Trp) + 11 tRNA(Tyr) + 7 tRNA(Val) + YOR293W_peptide | cytoplasm | - | - | -
r_YOR294W_peptide_translation | 818 H2O + 409 ATP + 409 GTP + 13 Ala-tRNA(Ala) + 11 Arg-tRNA(Arg) + 13 Asn-tRNA(Asn) + 16 Asp-tRNA(Asp) + 7 Gln-tRNA(Gln) + 14 Glu-tRNA(Glu) + 11 Gly-tRNA(Gly) + 6 Ile-tRNA(Ile) + 22 Leu-tRNA(Leu) + 27 Lys-tRNA(Lys) + 7 Met-tRNA(Met) + 2 Phe-tRNA(Phe) + 12 Pro-tRNA(Pro) + 10 Ser-tRNA(Ser) + 12 Thr-tRNA(Thr) + 4 Trp-tRNA(Trp) + 4 Tyr-tRNA(Tyr) + 13 Val-tRNA(Val) → 818 H+ + 818 phosphate + 409 ADP + 409 GDP + 13 tRNA(Ala) + 11 tRNA(Arg) + 13 tRNA(Asn) + 16 tRNA(Asp) + 7 tRNA(Gln) + 14 tRNA(Glu) + 11 tRNA(Gly) + 6 tRNA(Ile) + 22 tRNA(Leu) + 27 tRNA(Lys) + 7 tRNA(Met) + 2 tRNA(Phe) + 12 tRNA(Pro) + 10 tRNA(Ser) + 12 tRNA(Thr) + 4 tRNA(Trp) + 4 tRNA(Tyr) + 13 tRNA(Val) + YOR294W_peptide | cytoplasm | - | - | -
r_YOR310C_peptide_translation | 2050 H2O + 1025 ATP + 1025 GTP + 58 Ala-tRNA(Ala) + 21 Arg-tRNA(Arg) + 16 Asn-tRNA(Asn) + 37 Asp-tRNA(Asp) + Cys-tRNA(Cys) + 10 Gln-tRNA(Gln) + 52 Glu-tRNA(Glu) + 20 Gly-tRNA(Gly) + 6 His-tRNA(His) + 30 Ile-tRNA(Ile) + 53 Leu-tRNA(Leu) + 77 Lys-tRNA(Lys) + 10 Met-tRNA(Met) + 8 Phe-tRNA(Phe) + 8 Pro-tRNA(Pro) + 44 Ser-tRNA(Ser) + 22 Thr-tRNA(Thr) + 2 Trp-tRNA(Trp) + 14 Tyr-tRNA(Tyr) + 23 Val-tRNA(Val) → 2050 H+ + 2050 phosphate + 1025 ADP + 1025 GDP + 58 tRNA(Ala) + 21 tRNA(Arg) + 16 tRNA(Asn) + 37 tRNA(Asp) + tRNA(Cys) + 10 tRNA(Gln) + 52 tRNA(Glu) + 20 tRNA(Gly) + 6 tRNA(His) + 30 tRNA(Ile) + 53 tRNA(Leu) + 77 tRNA(Lys) + 10 tRNA(Met) + 8 tRNA(Phe) + 8 tRNA(Pro) + 44 tRNA(Ser) + 22 tRNA(Thr) + 2 tRNA(Trp) + 14 tRNA(Tyr) + 23 tRNA(Val) + YOR310C_peptide | cytoplasm | - | - | -
r_YOR312C_peptide_translation | 694 H2O + 347 ATP + 347 GTP + 12 Ala-tRNA(Ala) + 16 Arg-tRNA(Arg) + 5 Asn-tRNA(Asn) + 5 Asp-tRNA(Asp) + 7 Gln-tRNA(Gln) + 10 Glu-tRNA(Glu) + 4 Gly-tRNA(Gly) + 7 His-tRNA(His) + 10 Ile-tRNA(Ile) + 9 Leu-tRNA(Leu) + 19 Lys-tRNA(Lys) + 5 Met-tRNA(Met) + 10 Phe-tRNA(Phe) + 7 Pro-tRNA(Pro) + 12 Ser-tRNA(Ser) + 9 Thr-tRNA(Thr) + 2 Trp-tRNA(Trp) + 9 Tyr-tRNA(Tyr) + 15 Val-tRNA(Val) → 694 H+ + 694 phosphate + 347 ADP + 347 GDP + 12 tRNA(Ala) + 16 tRNA(Arg) + 5 tRNA(Asn) + 5 tRNA(Asp) + 7 tRNA(Gln) + 10 tRNA(Glu) + 4 tRNA(Gly) + 7 tRNA(His) + 10 tRNA(Ile) + 9 tRNA(Leu) + 19 tRNA(Lys) + 5 tRNA(Met) + 10 tRNA(Phe) + 7 tRNA(Pro) + 12 tRNA(Ser) + 9 tRNA(Thr) + 2 tRNA(Trp) + 9 tRNA(Tyr) + 15 tRNA(Val) + YOR312C_peptide | cytoplasm | - | - | -
r_YOR362C_peptide_translation | 1158 H2O + 579 ATP + 579 GTP + 24 Ala-tRNA(Ala) + 9 Arg-tRNA(Arg) + 15 Asn-tRNA(Asn) + 23 Asp-tRNA(Asp) + 3 Cys-tRNA(Cys) + 10 Gln-tRNA(Gln) + 22 Glu-tRNA(Glu) + 25 Gly-tRNA(Gly) + 9 His-tRNA(His) + 16 Ile-tRNA(Ile) + 21 Leu-tRNA(Leu) + 21 Lys-tRNA(Lys) + 4 Met-tRNA(Met) + 10 Phe-tRNA(Phe) + 10 Pro-tRNA(Pro) + 20 Ser-tRNA(Ser) + 13 Thr-tRNA(Thr) + 2 Trp-tRNA(Trp) + 10 Tyr-tRNA(Tyr) + 22 Val-tRNA(Val) → 1158 H+ + 1158 phosphate + 579 ADP + 579 GDP + 24 tRNA(Ala) + 9 tRNA(Arg) + 15 tRNA(Asn) + 23 tRNA(Asp) + 3 tRNA(Cys) + 10 tRNA(Gln) + 22 tRNA(Glu) + 25 tRNA(Gly) + 9 tRNA(His) + 16 tRNA(Ile) + 21 tRNA(Leu) + 21 tRNA(Lys) + 4 tRNA(Met) + 10 tRNA(Phe) + 10 tRNA(Pro) + 20 tRNA(Ser) + 13 tRNA(Thr) + 2 tRNA(Trp) + 10 tRNA(Tyr) + 22 tRNA(Val) + YOR362C_peptide | cytoplasm | - | - | -
r_YOR369C_peptide_translation | 578 H2O + 289 ATP + 289 GTP + 14 Ala-tRNA(Ala) + 6 Arg-tRNA(Arg) + 5 Asn-tRNA(Asn) + 7 Asp-tRNA(Asp) + 5 Gln-tRNA(Gln) + 18 Glu-tRNA(Glu) + 10 Gly-tRNA(Gly) + 2 His-tRNA(His) + 6 Ile-tRNA(Ile) + 15 Leu-tRNA(Leu) + 9 Lys-tRNA(Lys) + 4 Met-tRNA(Met) + Phe-tRNA(Phe) + 2 Pro-tRNA(Pro) + 7 Ser-tRNA(Ser) + 8 Thr-tRNA(Thr) + 2 Trp-tRNA(Trp) + 23 Val-tRNA(Val) → 578 H+ + 578 phosphate + 289 ADP + 289 GDP + 14 tRNA(Ala) + 6 tRNA(Arg) + 5 tRNA(Asn) + 7 tRNA(Asp) + 5 tRNA(Gln) + 18 tRNA(Glu) + 10 tRNA(Gly) + 2 tRNA(His) + 6 tRNA(Ile) + 15 tRNA(Leu) + 9 tRNA(Lys) + 4 tRNA(Met) + tRNA(Phe) + 2 tRNA(Pro) + 7 tRNA(Ser) + 8 tRNA(Thr) + 2 tRNA(Trp) + 23 tRNA(Val) + YOR369C_peptide | cytoplasm | - | - | -
r_YPL012W_peptide_translation | 4918 H2O + 2459 ATP + 2459 GTP + 87 Ala-tRNA(Ala) + 55 Arg-tRNA(Arg) + 67 Asn-tRNA(Asn) + 70 Asp-tRNA(Asp) + 15 Cys-tRNA(Cys) + 43 Gln-tRNA(Gln) + 84 Glu-tRNA(Glu) + 47 Gly-tRNA(Gly) + 19 His-tRNA(His) + 88 Ile-tRNA(Ile) + 134 Leu-tRNA(Leu) + 95 Lys-tRNA(Lys) + 25 Met-tRNA(Met) + 52 Phe-tRNA(Phe) + 46 Pro-tRNA(Pro) + 117 Ser-tRNA(Ser) + 69 Thr-tRNA(Thr) + 7 Trp-tRNA(Trp) + 31 Tyr-tRNA(Tyr) + 78 Val-tRNA(Val) → 4918 H+ + 4918 phosphate + 2459 ADP + 2459 GDP + 87 tRNA(Ala) + 55 tRNA(Arg) + 67 tRNA(Asn) + 70 tRNA(Asp) + 15 tRNA(Cys) + 43 tRNA(Gln) + 84 tRNA(Glu) + 47 tRNA(Gly) + 19 tRNA(His) + 88 tRNA(Ile) + 134 tRNA(Leu) + 95 tRNA(Lys) + 25 tRNA(Met) + 52 tRNA(Phe) + 46 tRNA(Pro) + 117 tRNA(Ser) + 69 tRNA(Thr) + 7 tRNA(Trp) + 31 tRNA(Tyr) + 78 tRNA(Val) + YPL012W_peptide | cytoplasm | - | - | -
r_YPL043W_peptide_translation | 2746 H2O + 1373 ATP + 1373 GTP + 50 Ala-tRNA(Ala) + 50 Arg-tRNA(Arg) + 39 Asn-tRNA(Asn) + 57 Asp-tRNA(Asp) + 6 Cys-tRNA(Cys) + 16 Gln-tRNA(Gln) + 65 Glu-tRNA(Glu) + 38 Gly-tRNA(Gly) + 9 His-tRNA(His) + 28 Ile-tRNA(Ile) + 41 Leu-tRNA(Leu) + 88 Lys-tRNA(Lys) + 17 Met-tRNA(Met) + 24 Phe-tRNA(Phe) + 24 Pro-tRNA(Pro) + 38 Ser-tRNA(Ser) + 33 Thr-tRNA(Thr) + 3 Trp-tRNA(Trp) + 12 Tyr-tRNA(Tyr) + 48 Val-tRNA(Val) → 2746 H+ + 2746 phosphate + 1373 ADP + 1373 GDP + 50 tRNA(Ala) + 50 tRNA(Arg) + 39 tRNA(Asn) + 57 tRNA(Asp) + 6 tRNA(Cys) + 16 tRNA(Gln) + 65 tRNA(Glu) + 38 tRNA(Gly) + 9 tRNA(His) + 28 tRNA(Ile) + 41 tRNA(Leu) + 88 tRNA(Lys) + 17 tRNA(Met) + 24 tRNA(Phe) + 24 tRNA(Pro) + 38 tRNA(Ser) + 33 tRNA(Thr) + 3 tRNA(Trp) + 12 tRNA(Tyr) + 48 tRNA(Val) + YPL043W_peptide | cytoplasm | - | - | -
r_YPL079W_peptide_translation | 646 H2O + 323 ATP + 323 GTP + 11 Ala-tRNA(Ala) + 14 Arg-tRNA(Arg) + 7 Asn-tRNA(Asn) + 3 Asp-tRNA(Asp) + Cys-tRNA(Cys) + 9 Gln-tRNA(Gln) + 8 Glu-tRNA(Glu) + 12 Gly-tRNA(Gly) + 6 His-tRNA(His) + 9 Ile-tRNA(Ile) + 7 Leu-tRNA(Leu) + 17 Lys-tRNA(Lys) + 6 Met-tRNA(Met) + 5 Phe-tRNA(Phe) + 6 Pro-tRNA(Pro) + 9 Ser-tRNA(Ser) + 7 Thr-tRNA(Thr) + 8 Tyr-tRNA(Tyr) + 16 Val-tRNA(Val) → 646 H+ + 646 phosphate + 323 ADP + 323 GDP + 11 tRNA(Ala) + 14 tRNA(Arg) + 7 tRNA(Asn) + 3 tRNA(Asp) + tRNA(Cys) + 9 tRNA(Gln) + 8 tRNA(Glu) + 12 tRNA(Gly) + 6 tRNA(His) + 9 tRNA(Ile) + 7 tRNA(Leu) + 17 tRNA(Lys) + 6 tRNA(Met) + 5 tRNA(Phe) + 6 tRNA(Pro) + 9 tRNA(Ser) + 7 tRNA(Thr) + 8 tRNA(Tyr) + 16 tRNA(Val) + YPL079W_peptide | cytoplasm | - | - | -
r_YPL081W_peptide_translation | 794 H2O + 397 ATP + 397 GTP + 21 Ala-tRNA(Ala) + 23 Arg-tRNA(Arg) + 4 Asn-tRNA(Asn) + 12 Asp-tRNA(Asp) + 5 Gln-tRNA(Gln) + 16 Glu-tRNA(Glu) + 10 Gly-tRNA(Gly) + 4 His-tRNA(His) + 9 Ile-tRNA(Ile) + 20 Leu-tRNA(Leu) + 18 Lys-tRNA(Lys) + 3 Met-tRNA(Met) + 7 Phe-tRNA(Phe) + 9 Pro-tRNA(Pro) + 12 Ser-tRNA(Ser) + 7 Thr-tRNA(Thr) + 6 Tyr-tRNA(Tyr) + 12 Val-tRNA(Val) → 794 H+ + 794 phosphate + 397 ADP + 397 GDP + 21 tRNA(Ala) + 23 tRNA(Arg) + 4 tRNA(Asn) + 12 tRNA(Asp) + 5 tRNA(Gln) + 16 tRNA(Glu) + 10 tRNA(Gly) + 4 tRNA(His) + 9 tRNA(Ile) + 20 tRNA(Leu) + 18 tRNA(Lys) + 3 tRNA(Met) + 7 tRNA(Phe) + 9 tRNA(Pro) + 12 tRNA(Ser) + 7 tRNA(Thr) + 6 tRNA(Tyr) + 12 tRNA(Val) + YPL081W_peptide | cytoplasm | - | - | -
r_YPL090C_peptide_translation | 950 H2O + 475 ATP + 475 GTP + 18 Ala-tRNA(Ala) + 28 Arg-tRNA(Arg) + 7 Asn-tRNA(Asn) + 12 Asp-tRNA(Asp) + Cys-tRNA(Cys) + 12 Gln-tRNA(Gln) + 17 Glu-tRNA(Glu) + 17 Gly-tRNA(Gly) + 2 His-tRNA(His) + 12 Ile-tRNA(Ile) + 20 Leu-tRNA(Leu) + 28 Lys-tRNA(Lys) + 3 Met-tRNA(Met) + 9 Phe-tRNA(Phe) + 9 Pro-tRNA(Pro) + 9 Ser-tRNA(Ser) + 10 Thr-tRNA(Thr) + 5 Tyr-tRNA(Tyr) + 18 Val-tRNA(Val) → 950 H+ + 950 phosphate + 475 ADP + 475 GDP + 18 tRNA(Ala) + 28 tRNA(Arg) + 7 tRNA(Asn) + 12 tRNA(Asp) + tRNA(Cys) + 12 tRNA(Gln) + 17 tRNA(Glu) + 17 tRNA(Gly) + 2 tRNA(His) + 12 tRNA(Ile) + 20 tRNA(Leu) + 28 tRNA(Lys) + 3 tRNA(Met) + 9 tRNA(Phe) + 9 tRNA(Pro) + 9 tRNA(Ser) + 10 tRNA(Thr) + 5 tRNA(Tyr) + 18 tRNA(Val) + YPL090C_peptide | cytoplasm | - | - | -
r_YPL093W_peptide_translation | 2594 H2O + 1297 ATP + 1297 GTP + 44 Ala-tRNA(Ala) + 50 Arg-tRNA(Arg) + 34 Asn-tRNA(Asn) + 47 Asp-tRNA(Asp) + 7 Cys-tRNA(Cys) + 25 Gln-tRNA(Gln) + 51 Glu-tRNA(Glu) + 30 Gly-tRNA(Gly) + 13 His-tRNA(His) + 38 Ile-tRNA(Ile) + 57 Leu-tRNA(Leu) + 58 Lys-tRNA(Lys) + 20 Met-tRNA(Met) + 25 Phe-tRNA(Phe) + 24 Pro-tRNA(Pro) + 37 Ser-tRNA(Ser) + 26 Thr-tRNA(Thr) + 3 Trp-tRNA(Trp) + 19 Tyr-tRNA(Tyr) + 40 Val-tRNA(Val) → 2594 H+ + 2594 phosphate + 1297 ADP + 1297 GDP + 44 tRNA(Ala) + 50 tRNA(Arg) + 34 tRNA(Asn) + 47 tRNA(Asp) + 7 tRNA(Cys) + 25 tRNA(Gln) + 51 tRNA(Glu) + 30 tRNA(Gly) + 13 tRNA(His) + 38 tRNA(Ile) + 57 tRNA(Leu) + 58 tRNA(Lys) + 20 tRNA(Met) + 25 tRNA(Phe) + 24 tRNA(Pro) + 37 tRNA(Ser) + 26 tRNA(Thr) + 3 tRNA(Trp) + 19 tRNA(Tyr) + 40 tRNA(Val) + YPL093W_peptide | cytoplasm | - | - | -
r_YPL126W_peptide_translation | 3590 H2O + 1795 ATP + 1795 GTP + 27 Ala-tRNA(Ala) + 21 Arg-tRNA(Arg) + 85 Asn-tRNA(Asn) + 58 Asp-tRNA(Asp) + 6 Cys-tRNA(Cys) + 45 Gln-tRNA(Gln) + 38 Glu-tRNA(Glu) + 43 Gly-tRNA(Gly) + 24 His-tRNA(His) + 70 Ile-tRNA(Ile) + 95 Leu-tRNA(Leu) + 60 Lys-tRNA(Lys) + 15 Met-tRNA(Met) + 45 Phe-tRNA(Phe) + 23 Pro-tRNA(Pro) + 94 Ser-tRNA(Ser) + 59 Thr-tRNA(Thr) + 12 Trp-tRNA(Trp) + 24 Tyr-tRNA(Tyr) + 53 Val-tRNA(Val) → 3590 H+ + 3590 phosphate + 1795 ADP + 1795 GDP + 27 tRNA(Ala) + 21 tRNA(Arg) + 85 tRNA(Asn) + 58 tRNA(Asp) + 6 tRNA(Cys) + 45 tRNA(Gln) + 38 tRNA(Glu) + 43 tRNA(Gly) + 24 tRNA(His) + 70 tRNA(Ile) + 95 tRNA(Leu) + 60 tRNA(Lys) + 15 tRNA(Met) + 45 tRNA(Phe) + 23 tRNA(Pro) + 94 tRNA(Ser) + 59 tRNA(Thr) + 12 tRNA(Trp) + 24 tRNA(Tyr) + 53 tRNA(Val) + YPL126W_peptide | cytoplasm | - | - | -
r_YPL131W_peptide_translation | 1194 H2O + 597 ATP + 597 GTP + 32 Ala-tRNA(Ala) + 22 Arg-tRNA(Arg) + 4 Asn-tRNA(Asn) + 19 Asp-tRNA(Asp) + Cys-tRNA(Cys) + 12 Gln-tRNA(Gln) + 27 Glu-tRNA(Glu) + 20 Gly-tRNA(Gly) + 6 His-tRNA(His) + 14 Ile-tRNA(Ile) + 23 Leu-tRNA(Leu) + 22 Lys-tRNA(Lys) + 3 Met-tRNA(Met) + 14 Phe-tRNA(Phe) + 10 Pro-tRNA(Pro) + 16 Ser-tRNA(Ser) + 21 Thr-tRNA(Thr) + 2 Trp-tRNA(Trp) + 17 Tyr-tRNA(Tyr) + 13 Val-tRNA(Val) → 1194 H+ + 1194 phosphate + 597 ADP + 597 GDP + 32 tRNA(Ala) + 22 tRNA(Arg) + 4 tRNA(Asn) + 19 tRNA(Asp) + tRNA(Cys) + 12 tRNA(Gln) + 27 tRNA(Glu) + 20 tRNA(Gly) + 6 tRNA(His) + 14 tRNA(Ile) + 23 tRNA(Leu) + 22 tRNA(Lys) + 3 tRNA(Met) + 14 tRNA(Phe) + 10 tRNA(Pro) + 16 tRNA(Ser) + 21 tRNA(Thr) + 2 tRNA(Trp) + 17 tRNA(Tyr) + 13 tRNA(Val) + YPL131W_peptide | cytoplasm | - | - | -
r_YPL143W_peptide_translation | 434 H2O + 217 ATP + 217 GTP + 8 Ala-tRNA(Ala) + 11 Arg-tRNA(Arg) + 7 Asn-tRNA(Asn) + Asp-tRNA(Asp) + 3 Gln-tRNA(Gln) + 3 Glu-tRNA(Glu) + 8 Gly-tRNA(Gly) + 3 His-tRNA(His) + 6 Ile-tRNA(Ile) + 6 Leu-tRNA(Leu) + 9 Lys-tRNA(Lys) + 3 Met-tRNA(Met) + 4 Phe-tRNA(Phe) + 4 Pro-tRNA(Pro) + 9 Ser-tRNA(Ser) + 5 Thr-tRNA(Thr) + Trp-tRNA(Trp) + 6 Tyr-tRNA(Tyr) + 11 Val-tRNA(Val) → 434 H+ + 434 phosphate + 217 ADP + 217 GDP + 8 tRNA(Ala) + 11 tRNA(Arg) + 7 tRNA(Asn) + tRNA(Asp) + 3 tRNA(Gln) + 3 tRNA(Glu) + 8 tRNA(Gly) + 3 tRNA(His) + 6 tRNA(Ile) + 6 tRNA(Leu) + 9 tRNA(Lys) + 3 tRNA(Met) + 4 tRNA(Phe) + 4 tRNA(Pro) + 9 tRNA(Ser) + 5 tRNA(Thr) + tRNA(Trp) + 6 tRNA(Tyr) + 11 tRNA(Val) + YPL143W_peptide | cytoplasm | - | - | -
r_YPL146C_peptide_translation | 1826 H2O + 913 ATP + 913 GTP + 18 Ala-tRNA(Ala) + 20 Arg-tRNA(Arg) + 27 Asn-tRNA(Asn) + 24 Asp-tRNA(Asp) + Cys-tRNA(Cys) + 15 Gln-tRNA(Gln) + 58 Glu-tRNA(Glu) + 17 Gly-tRNA(Gly) + 12 His-tRNA(His) + 27 Ile-tRNA(Ile) + 37 Leu-tRNA(Leu) + 80 Lys-tRNA(Lys) + 5 Met-tRNA(Met) + 4 Phe-tRNA(Phe) + 12 Pro-tRNA(Pro) + 40 Ser-tRNA(Ser) + 22 Thr-tRNA(Thr) + 5 Trp-tRNA(Trp) + 9 Tyr-tRNA(Tyr) + 23 Val-tRNA(Val) → 1826 H+ + 1826 phosphate + 913 ADP + 913 GDP + 18 tRNA(Ala) + 20 tRNA(Arg) + 27 tRNA(Asn) + 24 tRNA(Asp) + tRNA(Cys) + 15 tRNA(Gln) + 58 tRNA(Glu) + 17 tRNA(Gly) + 12 tRNA(His) + 27 tRNA(Ile) + 37 tRNA(Leu) + 80 tRNA(Lys) + 5 tRNA(Met) + 4 tRNA(Phe) + 12 tRNA(Pro) + 40 tRNA(Ser) + 22 tRNA(Thr) + 5 tRNA(Trp) + 9 tRNA(Tyr) + 23 tRNA(Val) + YPL146C_peptide | cytoplasm | - | - | -
r_YPL169C_peptide_translation | 2402 H2O + 1201 ATP + 1201 GTP + 35 Ala-tRNA(Ala) + 22 Arg-tRNA(Arg) + 53 Asn-tRNA(Asn) + 21 Asp-tRNA(Asp) + Cys-tRNA(Cys) + 42 Gln-tRNA(Gln) + 28 Glu-tRNA(Glu) + 26 Gly-tRNA(Gly) + 8 His-tRNA(His) + 34 Ile-tRNA(Ile) + 58 Leu-tRNA(Leu) + 36 Lys-tRNA(Lys) + 22 Met-tRNA(Met) + 28 Phe-tRNA(Phe) + 33 Pro-tRNA(Pro) + 59 Ser-tRNA(Ser) + 35 Thr-tRNA(Thr) + 7 Trp-tRNA(Trp) + 16 Tyr-tRNA(Tyr) + 36 Val-tRNA(Val) → 2402 H+ + 2402 phosphate + 1201 ADP + 1201 GDP + 35 tRNA(Ala) + 22 tRNA(Arg) + 53 tRNA(Asn) + 21 tRNA(Asp) + tRNA(Cys) + 42 tRNA(Gln) + 28 tRNA(Glu) + 26 tRNA(Gly) + 8 tRNA(His) + 34 tRNA(Ile) + 58 tRNA(Leu) + 36 tRNA(Lys) + 22 tRNA(Met) + 28 tRNA(Phe) + 33 tRNA(Pro) + 59 tRNA(Ser) + 35 tRNA(Thr) + 7 tRNA(Trp) + 16 tRNA(Tyr) + 36 tRNA(Val) + YPL169C_peptide | cytoplasm | - | - | -
r_YPL198W_peptide_translation | 982 H2O + 491 ATP + 491 GTP + 23 Ala-tRNA(Ala) + 15 Arg-tRNA(Arg) + 14 Asn-tRNA(Asn) + 4 Asp-tRNA(Asp) + 12 Gln-tRNA(Gln) + 16 Glu-tRNA(Glu) + 15 Gly-tRNA(Gly) + 4 His-tRNA(His) + 22 Ile-tRNA(Ile) + 20 Leu-tRNA(Leu) + 29 Lys-tRNA(Lys) + 3 Met-tRNA(Met) + 10 Phe-tRNA(Phe) + 11 Pro-tRNA(Pro) + 11 Ser-tRNA(Ser) + 11 Thr-tRNA(Thr) + 2 Trp-tRNA(Trp) + 10 Tyr-tRNA(Tyr) + 13 Val-tRNA(Val) → 982 H+ + 982 phosphate + 491 ADP + 491 GDP + 23 tRNA(Ala) + 15 tRNA(Arg) + 14 tRNA(Asn) + 4 tRNA(Asp) + 12 tRNA(Gln) + 16 tRNA(Glu) + 15 tRNA(Gly) + 4 tRNA(His) + 22 tRNA(Ile) + 20 tRNA(Leu) + 29 tRNA(Lys) + 3 tRNA(Met) + 10 tRNA(Phe) + 11 tRNA(Pro) + 11 tRNA(Ser) + 11 tRNA(Thr) + 2 tRNA(Trp) + 10 tRNA(Tyr) + 13 tRNA(Val) + YPL198W_peptide | cytoplasm | - | - | -
r_YPL211W_peptide_translation | 730 H2O + 365 ATP + 365 GTP + 12 Ala-tRNA(Ala) + 9 Arg-tRNA(Arg) + 7 Asn-tRNA(Asn) + 9 Asp-tRNA(Asp) + Cys-tRNA(Cys) + 4 Gln-tRNA(Gln) + 10 Glu-tRNA(Glu) + 13 Gly-tRNA(Gly) + 7 His-tRNA(His) + 10 Ile-tRNA(Ile) + 17 Leu-tRNA(Leu) + 15 Lys-tRNA(Lys) + 7 Met-tRNA(Met) + 10 Phe-tRNA(Phe) + 8 Pro-tRNA(Pro) + 9 Ser-tRNA(Ser) + 11 Thr-tRNA(Thr) + Trp-tRNA(Trp) + 6 Tyr-tRNA(Tyr) + 16 Val-tRNA(Val) → 730 H+ + 730 phosphate + 365 ADP + 365 GDP + 12 tRNA(Ala) + 9 tRNA(Arg) + 7 tRNA(Asn) + 9 tRNA(Asp) + tRNA(Cys) + 4 tRNA(Gln) + 10 tRNA(Glu) + 13 tRNA(Gly) + 7 tRNA(His) + 10 tRNA(Ile) + 17 tRNA(Leu) + 15 tRNA(Lys) + 7 tRNA(Met) + 10 tRNA(Phe) + 8 tRNA(Pro) + 9 tRNA(Ser) + 11 tRNA(Thr) + tRNA(Trp) + 6 tRNA(Tyr) + 16 tRNA(Val) + YPL211W_peptide | cytoplasm | - | - | -
r_YPL217C_peptide_translation | 4738 H2O + 2369 ATP + 2369 GTP + 69 Ala-tRNA(Ala) + 75 Arg-tRNA(Arg) + 51 Asn-tRNA(Asn) + 88 Asp-tRNA(Asp) + 6 Cys-tRNA(Cys) + 41 Gln-tRNA(Gln) + 118 Glu-tRNA(Glu) + 75 Gly-tRNA(Gly) + 23 His-tRNA(His) + 63 Ile-tRNA(Ile) + 82 Leu-tRNA(Leu) + 123 Lys-tRNA(Lys) + 34 Met-tRNA(Met) + 53 Phe-tRNA(Phe) + 54 Pro-tRNA(Pro) + 62 Ser-tRNA(Ser) + 66 Thr-tRNA(Thr) + 11 Trp-tRNA(Trp) + 29 Tyr-tRNA(Tyr) + 61 Val-tRNA(Val) → 4738 H+ + 4738 phosphate + 2369 ADP + 2369 GDP + 69 tRNA(Ala) + 75 tRNA(Arg) + 51 tRNA(Asn) + 88 tRNA(Asp) + 6 tRNA(Cys) + 41 tRNA(Gln) + 118 tRNA(Glu) + 75 tRNA(Gly) + 23 tRNA(His) + 63 tRNA(Ile) + 82 tRNA(Leu) + 123 tRNA(Lys) + 34 tRNA(Met) + 53 tRNA(Phe) + 54 tRNA(Pro) + 62 tRNA(Ser) + 66 tRNA(Thr) + 11 tRNA(Trp) + 29 tRNA(Tyr) + 61 tRNA(Val) + YPL217C_peptide | cytoplasm | - | - | -
r_YPL220W_peptide_translation | 874 H2O + 437 ATP + 437 GTP + 9 Ala-tRNA(Ala) + 9 Arg-tRNA(Arg) + 14 Asn-tRNA(Asn) + 12 Asp-tRNA(Asp) + 4 Cys-tRNA(Cys) + 8 Gln-tRNA(Gln) + 9 Glu-tRNA(Glu) + 10 Gly-tRNA(Gly) + 2 His-tRNA(His) + 8 Ile-tRNA(Ile) + 25 Leu-tRNA(Leu) + 28 Lys-tRNA(Lys) + 7 Met-tRNA(Met) + 10 Phe-tRNA(Phe) + 9 Pro-tRNA(Pro) + 19 Ser-tRNA(Ser) + 6 Thr-tRNA(Thr) + Trp-tRNA(Trp) + 5 Tyr-tRNA(Tyr) + 23 Val-tRNA(Val) → 874 H+ + 874 phosphate + 437 ADP + 437 GDP + 9 tRNA(Ala) + 9 tRNA(Arg) + 14 tRNA(Asn) + 12 tRNA(Asp) + 4 tRNA(Cys) + 8 tRNA(Gln) + 9 tRNA(Glu) + 10 tRNA(Gly) + 2 tRNA(His) + 8 tRNA(Ile) + 25 tRNA(Leu) + 28 tRNA(Lys) + 7 tRNA(Met) + 10 tRNA(Phe) + 9 tRNA(Pro) + 19 tRNA(Ser) + 6 tRNA(Thr) + tRNA(Trp) + 5 tRNA(Tyr) + 23 tRNA(Val) + YPL220W_peptide | cytoplasm | - | - | -
r_YPL249C_A_peptide_translation | 406 H2O + 203 ATP + 203 GTP + 12 Ala-tRNA(Ala) + 12 Arg-tRNA(Arg) + 5 Asn-tRNA(Asn) + Asp-tRNA(Asp) + Gln-tRNA(Gln) + 5 Glu-tRNA(Glu) + 7 Gly-tRNA(Gly) + His-tRNA(His) + 8 Ile-tRNA(Ile) + 6 Leu-tRNA(Leu) + 14 Lys-tRNA(Lys) + 4 Met-tRNA(Met) + 2 Phe-tRNA(Phe) + 3 Pro-tRNA(Pro) + 7 Ser-tRNA(Ser) + 5 Thr-tRNA(Thr) + 2 Tyr-tRNA(Tyr) + 6 Val-tRNA(Val) → 406 H+ + 406 phosphate + 203 ADP + 203 GDP + 12 tRNA(Ala) + 12 tRNA(Arg) + 5 tRNA(Asn) + tRNA(Asp) + tRNA(Gln) + 5 tRNA(Glu) + 7 tRNA(Gly) + tRNA(His) + 8 tRNA(Ile) + 6 tRNA(Leu) + 14 tRNA(Lys) + 4 tRNA(Met) + 2 tRNA(Phe) + 3 tRNA(Pro) + 7 tRNA(Ser) + 5 tRNA(Thr) + 2 tRNA(Tyr) + 6 tRNA(Val) + YPL249C_A_peptide | cytoplasm | - | - | -
r_YPR016C_peptide_translation | 986 H2O + 493 ATP + 493 GTP + 14 Ala-tRNA(Ala) + 13 Arg-tRNA(Arg) + 13 Asn-tRNA(Asn) + 12 Asp-tRNA(Asp) + 4 Cys-tRNA(Cys) + 13 Gln-tRNA(Gln) + 18 Glu-tRNA(Glu) + 20 Gly-tRNA(Gly) + 4 His-tRNA(His) + 16 Ile-tRNA(Ile) + 26 Leu-tRNA(Leu) + 2 Lys-tRNA(Lys) + 4 Met-tRNA(Met) + 6 Phe-tRNA(Phe) + 8 Pro-tRNA(Pro) + 22 Ser-tRNA(Ser) + 20 Thr-tRNA(Thr) + 6 Tyr-tRNA(Tyr) + 25 Val-tRNA(Val) → 986 H+ + 986 phosphate + 493 ADP + 493 GDP + 14 tRNA(Ala) + 13 tRNA(Arg) + 13 tRNA(Asn) + 12 tRNA(Asp) + 4 tRNA(Cys) + 13 tRNA(Gln) + 18 tRNA(Glu) + 20 tRNA(Gly) + 4 tRNA(His) + 16 tRNA(Ile) + 26 tRNA(Leu) + 2 tRNA(Lys) + 4 tRNA(Met) + 6 tRNA(Phe) + 8 tRNA(Pro) + 22 tRNA(Ser) + 20 tRNA(Thr) + 6 tRNA(Tyr) + 25 tRNA(Val) + YPR016C_peptide | cytoplasm | - | - | -
r_YPR043W_peptide_translation | 374 H2O + 187 ATP + 187 GTP + 11 Ala-tRNA(Ala) + 10 Arg-tRNA(Arg) + Asp-tRNA(Asp) + 5 Cys-tRNA(Cys) + 3 Gln-tRNA(Gln) + 3 Glu-tRNA(Glu) + 9 Gly-tRNA(Gly) + His-tRNA(His) + 4 Ile-tRNA(Ile) + 3 Leu-tRNA(Leu) + 11 Lys-tRNA(Lys) + 3 Met-tRNA(Met) + Phe-tRNA(Phe) + 6 Ser-tRNA(Ser) + 9 Thr-tRNA(Thr) + Trp-tRNA(Trp) + 4 Tyr-tRNA(Tyr) + 8 Val-tRNA(Val) → 374 H+ + 374 phosphate + 187 ADP + 187 GDP + 11 tRNA(Ala) + 10 tRNA(Arg) + tRNA(Asp) + 5 tRNA(Cys) + 3 tRNA(Gln) + 3 tRNA(Glu) + 9 tRNA(Gly) + tRNA(His) + 4 tRNA(Ile) + 3 tRNA(Leu) + 11 tRNA(Lys) + 3 tRNA(Met) + tRNA(Phe) + 6 tRNA(Ser) + 9 tRNA(Thr) + tRNA(Trp) + 4 tRNA(Tyr) + 8 tRNA(Val) + YPR043W_peptide | cytoplasm | - | - | -
r_YPR102C_peptide_translation | 702 H2O + 351 ATP + 351 GTP + 9 Ala-tRNA(Ala) + 16 Arg-tRNA(Arg) + 7 Asn-tRNA(Asn) + 11 Asp-tRNA(Asp) + Cys-tRNA(Cys) + 6 Gln-tRNA(Gln) + 10 Glu-tRNA(Glu) + 15 Gly-tRNA(Gly) + 3 His-tRNA(His) + 10 Ile-tRNA(Ile) + 11 Leu-tRNA(Leu) + 17 Lys-tRNA(Lys) + 5 Met-tRNA(Met) + 7 Phe-tRNA(Phe) + 5 Pro-tRNA(Pro) + 10 Ser-tRNA(Ser) + 11 Thr-tRNA(Thr) + Trp-tRNA(Trp) + 5 Tyr-tRNA(Tyr) + 15 Val-tRNA(Val) → 702 H+ + 702 phosphate + 351 ADP + 351 GDP + 9 tRNA(Ala) + 16 tRNA(Arg) + 7 tRNA(Asn) + 11 tRNA(Asp) + tRNA(Cys) + 6 tRNA(Gln) + 10 tRNA(Glu) + 15 tRNA(Gly) + 3 tRNA(His) + 10 tRNA(Ile) + 11 tRNA(Leu) + 17 tRNA(Lys) + 5 tRNA(Met) + 7 tRNA(Phe) + 5 tRNA(Pro) + 10 tRNA(Ser) + 11 tRNA(Thr) + tRNA(Trp) + 5 tRNA(Tyr) + 15 tRNA(Val) + YPR102C_peptide | cytoplasm | - | - | -
r_YPR103W_peptide_translation | 1154 H2O + 577 ATP + 577 GTP + 25 Ala-tRNA(Ala) + 13 Arg-tRNA(Arg) + 12 Asn-tRNA(Asn) + 17 Asp-tRNA(Asp) + 5 Cys-tRNA(Cys) + 13 Gln-tRNA(Gln) + 15 Glu-tRNA(Glu) + 27 Gly-tRNA(Gly) + 7 His-tRNA(His) + 16 Ile-tRNA(Ile) + 23 Leu-tRNA(Leu) + 14 Lys-tRNA(Lys) + 5 Met-tRNA(Met) + 12 Phe-tRNA(Phe) + 8 Pro-tRNA(Pro) + 22 Ser-tRNA(Ser) + 16 Thr-tRNA(Thr) + 6 Trp-tRNA(Trp) + 12 Tyr-tRNA(Tyr) + 20 Val-tRNA(Val) → 1154 H+ + 1154 phosphate + 577 ADP + 577 GDP + 25 tRNA(Ala) + 13 tRNA(Arg) + 12 tRNA(Asn) + 17 tRNA(Asp) + 5 tRNA(Cys) + 13 tRNA(Gln) + 15 tRNA(Glu) + 27 tRNA(Gly) + 7 tRNA(His) + 16 tRNA(Ile) + 23 tRNA(Leu) + 14 tRNA(Lys) + 5 tRNA(Met) + 12 tRNA(Phe) + 8 tRNA(Pro) + 22 tRNA(Ser) + 16 tRNA(Thr) + 6 tRNA(Trp) + 12 tRNA(Tyr) + 20 tRNA(Val) + YPR103W_peptide | cytoplasm | - | - | -
r_YPR108W_peptide_translation | 1722 H2O + 861 ATP + 861 GTP + 32 Ala-tRNA(Ala) + 16 Arg-tRNA(Arg) + 23 Asn-tRNA(Asn) + 24 Asp-tRNA(Asp) + 5 Cys-tRNA(Cys) + 16 Gln-tRNA(Gln) + 42 Glu-tRNA(Glu) + 18 Gly-tRNA(Gly) + 4 His-tRNA(His) + 22 Ile-tRNA(Ile) + 50 Leu-tRNA(Leu) + 38 Lys-tRNA(Lys) + 7 Met-tRNA(Met) + 14 Phe-tRNA(Phe) + 8 Pro-tRNA(Pro) + 33 Ser-tRNA(Ser) + 21 Thr-tRNA(Thr) + 3 Trp-tRNA(Trp) + 26 Tyr-tRNA(Tyr) + 28 Val-tRNA(Val) → 1722 H+ + 1722 phosphate + 861 ADP + 861 GDP + 32 tRNA(Ala) + 16 tRNA(Arg) + 23 tRNA(Asn) + 24 tRNA(Asp) + 5 tRNA(Cys) + 16 tRNA(Gln) + 42 tRNA(Glu) + 18 tRNA(Gly) + 4 tRNA(His) + 22 tRNA(Ile) + 50 tRNA(Leu) + 38 tRNA(Lys) + 7 tRNA(Met) + 14 tRNA(Phe) + 8 tRNA(Pro) + 33 tRNA(Ser) + 21 tRNA(Thr) + 3 tRNA(Trp) + 26 tRNA(Tyr) + 28 tRNA(Val) + YPR108W_peptide | cytoplasm | - | - | -
r_YPR112C_peptide_translation | 3554 H2O + 1777 ATP + 1777 GTP + 61 Ala-tRNA(Ala) + 54 Arg-tRNA(Arg) + 52 Asn-tRNA(Asn) + 64 Asp-tRNA(Asp) + Cys-tRNA(Cys) + 37 Gln-tRNA(Gln) + 93 Glu-tRNA(Glu) + 45 Gly-tRNA(Gly) + 15 His-tRNA(His) + 38 Ile-tRNA(Ile) + 72 Leu-tRNA(Leu) + 95 Lys-tRNA(Lys) + 18 Met-tRNA(Met) + 45 Phe-tRNA(Phe) + 26 Pro-tRNA(Pro) + 61 Ser-tRNA(Ser) + 41 Thr-tRNA(Thr) + 3 Trp-tRNA(Trp) + 14 Tyr-tRNA(Tyr) + 53 Val-tRNA(Val) → 3554 H+ + 3554 phosphate + 1777 ADP + 1777 GDP + 61 tRNA(Ala) + 54 tRNA(Arg) + 52 tRNA(Asn) + 64 tRNA(Asp) + tRNA(Cys) + 37 tRNA(Gln) + 93 tRNA(Glu) + 45 tRNA(Gly) + 15 tRNA(His) + 38 tRNA(Ile) + 72 tRNA(Leu) + 95 tRNA(Lys) + 18 tRNA(Met) + 45 tRNA(Phe) + 26 tRNA(Pro) + 61 tRNA(Ser) + 41 tRNA(Thr) + 3 tRNA(Trp) + 14 tRNA(Tyr) + 53 tRNA(Val) + YPR112C_peptide | cytoplasm | - | - | -
r_YPR132W_peptide_translation | 586 H2O + 293 ATP + 293 GTP + 9 Ala-tRNA(Ala) + 12 Arg-tRNA(Arg) + 10 Asn-tRNA(Asn) + 4 Asp-tRNA(Asp) + 2 Cys-tRNA(Cys) + 2 Gln-tRNA(Gln) + 7 Glu-tRNA(Glu) + 16 Gly-tRNA(Gly) + 2 His-tRNA(His) + 5 Ile-tRNA(Ile) + 13 Leu-tRNA(Leu) + 22 Lys-tRNA(Lys) + 2 Met-tRNA(Met) + 6 Phe-tRNA(Phe) + 6 Pro-tRNA(Pro) + 10 Ser-tRNA(Ser) + 2 Thr-tRNA(Thr) + 2 Trp-tRNA(Trp) + Tyr-tRNA(Tyr) + 13 Val-tRNA(Val) → 586 H+ + 586 phosphate + 293 ADP + 293 GDP + 9 tRNA(Ala) + 12 tRNA(Arg) + 10 tRNA(Asn) + 4 tRNA(Asp) + 2 tRNA(Cys) + 2 tRNA(Gln) + 7 tRNA(Glu) + 16 tRNA(Gly) + 2 tRNA(His) + 5 tRNA(Ile) + 13 tRNA(Leu) + 22 tRNA(Lys) + 2 tRNA(Met) + 6 tRNA(Phe) + 6 tRNA(Pro) + 10 tRNA(Ser) + 2 tRNA(Thr) + 2 tRNA(Trp) + tRNA(Tyr) + 13 tRNA(Val) + YPR132W_peptide | cytoplasm | - | - | -
r_YPR137W_peptide_translation | 2298 H2O + 1149 ATP + 1149 GTP + 32 Ala-tRNA(Ala) + 34 Arg-tRNA(Arg) + 27 Asn-tRNA(Asn) + 42 Asp-tRNA(Asp) + 6 Cys-tRNA(Cys) + 18 Gln-tRNA(Gln) + 54 Glu-tRNA(Glu) + 38 Gly-tRNA(Gly) + 8 His-tRNA(His) + 35 Ile-tRNA(Ile) + 47 Leu-tRNA(Leu) + 51 Lys-tRNA(Lys) + 6 Met-tRNA(Met) + 24 Phe-tRNA(Phe) + 19 Pro-tRNA(Pro) + 47 Ser-tRNA(Ser) + 29 Thr-tRNA(Thr) + 8 Trp-tRNA(Trp) + 18 Tyr-tRNA(Tyr) + 31 Val-tRNA(Val) → 2298 H+ + 2298 phosphate + 1149 ADP + 1149 GDP + 32 tRNA(Ala) + 34 tRNA(Arg) + 27 tRNA(Asn) + 42 tRNA(Asp) + 6 tRNA(Cys) + 18 tRNA(Gln) + 54 tRNA(Glu) + 38 tRNA(Gly) + 8 tRNA(His) + 35 tRNA(Ile) + 47 tRNA(Leu) + 51 tRNA(Lys) + 6 tRNA(Met) + 24 tRNA(Phe) + 19 tRNA(Pro) + 47 tRNA(Ser) + 29 tRNA(Thr) + 8 tRNA(Trp) + 18 tRNA(Tyr) + 31 tRNA(Val) + YPR137W_peptide | cytoplasm | - | - | -
r_YPR143W_peptide_translation | 1006 H2O + 503 ATP + 503 GTP + 21 Ala-tRNA(Ala) + 12 Arg-tRNA(Arg) + 14 Asn-tRNA(Asn) + 22 Asp-tRNA(Asp) + 6 Gln-tRNA(Gln) + 36 Glu-tRNA(Glu) + 10 Gly-tRNA(Gly) + 3 His-tRNA(His) + 13 Ile-tRNA(Ile) + 17 Leu-tRNA(Leu) + 41 Lys-tRNA(Lys) + 4 Met-tRNA(Met) + 5 Phe-tRNA(Phe) + 4 Pro-tRNA(Pro) + 23 Ser-tRNA(Ser) + 9 Thr-tRNA(Thr) + 2 Tyr-tRNA(Tyr) + 9 Val-tRNA(Val) → 1006 H+ + 1006 phosphate + 503 ADP + 503 GDP + 21 tRNA(Ala) + 12 tRNA(Arg) + 14 tRNA(Asn) + 22 tRNA(Asp) + 6 tRNA(Gln) + 36 tRNA(Glu) + 10 tRNA(Gly) + 3 tRNA(His) + 13 tRNA(Ile) + 17 tRNA(Leu) + 41 tRNA(Lys) + 4 tRNA(Met) + 5 tRNA(Phe) + 4 tRNA(Pro) + 23 tRNA(Ser) + 9 tRNA(Thr) + 2 tRNA(Tyr) + 9 tRNA(Val) + YPR143W_peptide | cytoplasm | - | - | -
r_YPR144C_peptide_translation | 2214 H2O + 1107 ATP + 1107 GTP + 33 Ala-tRNA(Ala) + 15 Arg-tRNA(Arg) + 36 Asn-tRNA(Asn) + 29 Asp-tRNA(Asp) + 3 Cys-tRNA(Cys) + 19 Gln-tRNA(Gln) + 39 Glu-tRNA(Glu) + 13 Gly-tRNA(Gly) + 15 His-tRNA(His) + 34 Ile-tRNA(Ile) + 75 Leu-tRNA(Leu) + 41 Lys-tRNA(Lys) + 13 Met-tRNA(Met) + 37 Phe-tRNA(Phe) + 27 Pro-tRNA(Pro) + 46 Ser-tRNA(Ser) + 24 Thr-tRNA(Thr) + 7 Trp-tRNA(Trp) + 20 Tyr-tRNA(Tyr) + 27 Val-tRNA(Val) → 2214 H+ + 2214 phosphate + 1107 ADP + 1107 GDP + 33 tRNA(Ala) + 15 tRNA(Arg) + 36 tRNA(Asn) + 29 tRNA(Asp) + 3 tRNA(Cys) + 19 tRNA(Gln) + 39 tRNA(Glu) + 13 tRNA(Gly) + 15 tRNA(His) + 34 tRNA(Ile) + 75 tRNA(Leu) + 41 tRNA(Lys) + 13 tRNA(Met) + 37 tRNA(Phe) + 27 tRNA(Pro) + 46 tRNA(Ser) + 24 tRNA(Thr) + 7 tRNA(Trp) + 20 tRNA(Tyr) + 27 tRNA(Val) + YPR144C_peptide | cytoplasm | - | - | -
translate_dummyER | 52.7012 Ala-tRNA(Ala) + 18.4592 Arg-tRNA(Arg) + 11.682 Asn-tRNA(Asn) + 34.1731 Asp-tRNA(Asp) + 0.758126 Cys-tRNA(Cys) + 12.107 Gln-tRNA(Gln) + 34.667 Glu-tRNA(Glu) + 33.3575 Gly-tRNA(Gly) + 7.61572 His-tRNA(His) + 22.135 Ile-tRNA(Ile) + 34.0467 Leu-tRNA(Leu) + 32.8751 Lys-tRNA(Lys) + 5.82379 Met-tRNA(Met) + 15.3808 Phe-tRNA(Phe) + 18.9187 Pro-tRNA(Pro) + 21.2964 Ser-tRNA(Ser) + 21.9857 Thr-tRNA(Thr) + 3.26224 Trp-tRNA(Trp) + 11.7165 Tyr-tRNA(Tyr) + 30.394 Val-tRNA(Val) → 52.7012 tRNA(Ala) + 18.4592 tRNA(Arg) + 11.682 tRNA(Asn) + 34.1731 tRNA(Asp) + 0.758126 tRNA(Cys) + 12.107 tRNA(Gln) + 34.667 tRNA(Glu) + 33.3575 tRNA(Gly) + 7.61572 tRNA(His) + 22.135 tRNA(Ile) + 34.0467 tRNA(Leu) + 32.8751 tRNA(Lys) + 5.82379 tRNA(Met) + 15.3808 tRNA(Phe) + 18.9187 tRNA(Pro) + 21.2964 tRNA(Ser) + 21.9857 tRNA(Thr) + 3.26224 tRNA(Trp) + 11.7165 tRNA(Tyr) + 30.394 tRNA(Val) + dummyER_peptide | cytoplasm | - | - | -
dummyER signal peptide recognition | dummyER_peptide → dummyER_translocate_1 | cytoplasm | - | - | -
dummyER signal peptide recognition | dummyER_translocate_1 → dummyER_translocate_2 | cytoplasm | - | - | -
Biding of dummyER-SRPC-SRC to the translocator SEC61C SRCPC and SRC dissociation | 2 H2O + 2 GTP + dummyER_translocate_2 → H+ + 2 phosphate + 2 GDP + dummyER_translocate_3 | cytoplasm | - | - | -
Biding of dummyER-SRPC-SRC to the translocator SEC61C alternative SRCPC and SRC dissociation | 2 H2O + 2 GTP + dummyER_translocate_2 → H+ + 2 phosphate + 2 GDP + dummyER_translocate_3 | cytoplasm | - | - | -
translate_dummy | 52.7012 Ala-tRNA(Ala) + 18.4592 Arg-tRNA(Arg) + 11.682 Asn-tRNA(Asn) + 34.1731 Asp-tRNA(Asp) + 0.758126 Cys-tRNA(Cys) + 12.107 Gln-tRNA(Gln) + 34.667 Glu-tRNA(Glu) + 33.3575 Gly-tRNA(Gly) + 7.61572 His-tRNA(His) + 22.135 Ile-tRNA(Ile) + 34.0467 Leu-tRNA(Leu) + 32.8751 Lys-tRNA(Lys) + 5.82379 Met-tRNA(Met) + 15.3808 Phe-tRNA(Phe) + 18.9187 Pro-tRNA(Pro) + 21.2964 Ser-tRNA(Ser) + 21.9857 Thr-tRNA(Thr) + 3.26224 Trp-tRNA(Trp) + 11.7165 Tyr-tRNA(Tyr) + 30.394 Val-tRNA(Val) → 52.7012 tRNA(Ala) + 18.4592 tRNA(Arg) + 11.682 tRNA(Asn) + 34.1731 tRNA(Asp) + 0.758126 tRNA(Cys) + 12.107 tRNA(Gln) + 34.667 tRNA(Glu) + 33.3575 tRNA(Gly) + 7.61572 tRNA(His) + 22.135 tRNA(Ile) + 34.0467 tRNA(Leu) + 32.8751 tRNA(Lys) + 5.82379 tRNA(Met) + 15.3808 tRNA(Phe) + 18.9187 tRNA(Pro) + 21.2964 tRNA(Ser) + 21.9857 tRNA(Thr) + 3.26224 tRNA(Trp) + 11.7165 tRNA(Tyr) + 30.394 tRNA(Val) + dummy | cytoplasm | - | - | -
galactosidase signal peptide recognition | galactosidase_peptide → galactosidase_translocate_1 | cytoplasm | - | - | -
galactosidase signal peptide recognition | galactosidase_translocate_1 → galactosidase_translocate_2 | cytoplasm | - | - | -
Biding of galactosidase-SRPC-SRC to the translocator SEC61C SRCPC and SRC dissociation | 2 H2O + 2 GTP + galactosidase_translocate_2 → H+ + 2 phosphate + 2 GDP + galactosidase_translocate_3 | cytoplasm | - | - | -
Biding of galactosidase-SRPC-SRC to the translocator SEC61C alternative SRCPC and SRC dissociation | 2 H2O + 2 GTP + galactosidase_translocate_2 → H+ + 2 phosphate + 2 GDP + galactosidase_translocate_3 | cytoplasm | - | - | -
galactosidase_ERNG_NG_OSTC_complex ER N-glycosylation | 7 Glucose(3)Mannose(9)GlucoseNAc(2)-PP-dolichol + galactosidase → 7 dolichyl phosphate + galactosidase_G3M9 | endoplasmic reticulum | - | - | -
galactosidase_ERNG_FLI_NG_Cwh41p_complex ER Glycan trimming I | 7 H2O + galactosidase_G3M9 → 7 D-glucose + galactosidase_G2M9 | endoplasmic reticulum | - | - | -
galactosidase_ERNG_FLII_NG_Rot2p_complex ER Glycan trimming II | 7 H2O + galactosidase_G2M9 → 7 D-glucose + galactosidase_G1M9 | endoplasmic reticulum | - | - | -
galactosidase_ERNG_FLIII_NG_Rot2p_complex ER Glycan trimming III | 7 H2O + galactosidase_G1M9 → 7 D-glucose + galactosidase_M9 | endoplasmic reticulum | - | - | -
galactosidase_ERNG_FLIV_NG_Mns1p_complex ER demanosylation I | 7 H2O + galactosidase_M9 → 7 D-mannose + galactosidase_M8 | endoplasmic reticulum | - | - | -
galactosidase_M8_s_COPII_normal_ERGL1A_sec_Sec12p_Sar1p_Sec23p_Sec24p_Erv29p_Bet1p_Bos1p_complex Pre budding complex forming for soluble proteins | H2O + GTP + galactosidase_M8 → H+ + phosphate + GDP + galactosidase_M8_COP_coated | endoplasmic reticulum | - | - | -
galactosidase M9 ERAD misfold sec Kar2p complex | 26 H2O + 26 ATP + galactosidase_M9 → 26 H+ + 26 phosphate + 26 ADP + galactosidase_M9_misf | endoplasmic reticulum | - | - | -
galactosidase M9 ERAD2B | galactosidase_M9_misf → galactosidase_M9_misf_G1 | endoplasmic reticulum | - | - | -
galactosidase_M9_ER demanosylation_s_ERAD3A_sec_Mns1p_complex | 7 H2O + galactosidase_M9_misf_G1 → 7 D-mannose + galactosidase_M9_misf_G2 | endoplasmic reticulum | - | - | -
galactosidase_M9_ERNG_FL_NG_Htm1p_Pdi1P complex ER demanosylation | 7 H2O + galactosidase_M9_misf_G2 → 7 D-mannose + galactosidase_M9_misf_G3 | endoplasmic reticulum | - | - | -
galactosidase M9 GPImisfoldII | galactosidase_M9_misf_G3 → galactosidase_M9_misf_G4 | endoplasmic reticulum | - | - | -
galactosidase_M9_Survaliancecplx formation of misfoled protein_Yos9p_Hrd3p_Hrd1p_Usa1p_Der1p | galactosidase_M9_misf_G4 → galactosidase_M9_misf_G5 | endoplasmic reticulum | - | - | -
galactosidase M9 cycle accumulation | galactosidase_M9_misf → galactosidase_M9_misf2 | endoplasmic reticulum | - | - | -
galactosidase M9 cycle accumulation sec acc kar2p complex | 260 H2O + 260 ATP + galactosidase_M9_misf2 → 260 H+ + 260 phosphate + 260 ADP + galactosidase_M9_misfolding_acc | endoplasmic reticulum | - | - | -
r_galactosidase_peptide_translation | 4106 H2O + 2053 ATP + 2053 GTP + 51 Ala-tRNA(Ala) + 34 Arg-tRNA(Arg) + 59 Asn-tRNA(Asn) + 75 Asp-tRNA(Asp) + 7 Cys-tRNA(Cys) + 27 Gln-tRNA(Gln) + 81 Glu-tRNA(Glu) + 68 Gly-tRNA(Gly) + 38 His-tRNA(His) + 56 Ile-tRNA(Ile) + 76 Leu-tRNA(Leu) + 81 Lys-tRNA(Lys) + 10 Met-tRNA(Met) + 57 Phe-tRNA(Phe) + 50 Pro-tRNA(Pro) + 63 Ser-tRNA(Ser) + 48 Thr-tRNA(Thr) + 19 Trp-tRNA(Trp) + 54 Tyr-tRNA(Tyr) + 72 Val-tRNA(Val) → 4106 H+ + 4106 phosphate + 2053 ADP + 2053 GDP + 51 tRNA(Ala) + 34 tRNA(Arg) + 59 tRNA(Asn) + 75 tRNA(Asp) + 7 tRNA(Cys) + 27 tRNA(Gln) + 81 tRNA(Glu) + 68 tRNA(Gly) + 38 tRNA(His) + 56 tRNA(Ile) + 76 tRNA(Leu) + 81 tRNA(Lys) + 10 tRNA(Met) + 57 tRNA(Phe) + 50 tRNA(Pro) + 63 tRNA(Ser) + 48 tRNA(Thr) + 19 tRNA(Trp) + 54 tRNA(Tyr) + 72 tRNA(Val) + galactosidase_peptide | cytoplasm | - | - | -